One subsystem of AGORA2 Salmonella enterica subsp enterica serovar Enteritidis str 648903 1 6, a genome-scale metabolic model of Salmonella enterica subsp enterica serovar Enteritidis str 648903 1 6, version 2.01: 218 reactions and 108 genes.

1. Demand for ATP, Cytosolic
   ATP + H2O -> ADP + H+ + phosphate  (cytosol)

2. DNA replication
   -> DNA replication  (cytosol)
   Genes: SEEE0316_RS36340 and SEEE0316_RS39525 and (WP_000072047.1 or SEEE0316_RS33225) and unknown genes and SEEE0316_RS36305 and (SEEE0316_RS33240 or WP_000059095.1) and unknown gene and SEEE0316_RS37270 and SEEE0316_RS27960 and (SEEE0316_RS29100 or WP_001281271.1) and unknown genes and SEEE0316_RS42945 and unknown gene and SEEE0316_RS30005 and SEEE0316_RS33235 and (SEEE0316_RS36475 or WP_000918865.1) and unknown gene and SEEE0316_RS46170 and unknown gene and SEEE0316_RS45415 and SEEE0316_RS29470

3. Protein biosynthesis
   -> Protein biosynthesis  (cytosol)
   Genes: (SEEE0316_RS45340 or SEEE0316_RS0123565) and SEEE0316_RS33625 and SEEE0316_RS33585 and SEEE0316_RS36470 and SEEE0316_RS33575 and SEEE0316_RS36805 and SEEE0316_RS26865 and SEEE0316_RS33595 and SEEE0316_RS33620 and SEEE0316_RS42455 and SEEE0316_RS26870 and unknown gene and SEEE0316_RS33570 and SEEE0316_RS33600 and SEEE0316_RS45675 and SEEE0316_RS42150 and (SEEE0316_RS33660 or SEEE0316_RS45345) and SEEE0316_RS26400 and SEEE0316_RS33670 and SEEE0316_RS37120 and SEEE0316_RS25650 and SEEE0316_RS33675 and SEEE0316_RS33590 and SEEE0316_RS33580 and SEEE0316_RS36910 and SEEE0316_RS33610 and SEEE0316_RS33685 and SEEE0316_RS41835 and SEEE0316_RS0123935 and SEEE0316_RS33550 and unknown gene and SEEE0316_RS40805 and SEEE0316_RS43865 and (SEEE0316_RS33720 or WP_001285173.1) and SEEE0316_RS32655 and SEEE0316_RS34645 and SEEE0316_RS33615 and SEEE0316_RS37880 and SEEE0316_RS26225 and SEEE0316_RS31335 and SEEE0316_RS33645 and SEEE0316_RS38375 and SEEE0316_RS25645 and SEEE0316_RS34630 and SEEE0316_RS26880 and SEEE0316_RS42145 and unknown gene and SEEE0316_RS25655 and SEEE0316_RS42135 and unknown genes and SEEE0316_RS33650 and SEEE0316_RS41830 and SEEE0316_RS26860 and SEEE0316_RS30080 and SEEE0316_RS33635 and (SEEE0316_RS33985 or SEEE0316_RS40965) and SEEE0316_RS33605 and SEEE0316_RS33560 and SEEE0316_RS26875 and SEEE0316_RS26065 and SEEE0316_RS33665 and SEEE0316_RS39970 and SEEE0316_RS35645 and SEEE0316_RS46180 and SEEE0316_RS42995 and SEEE0316_RS37115 and SEEE0316_RS40800 and SEEE0316_RS33630 and SEEE0316_RS37875 and SEEE0316_RS33640 and SEEE0316_RS33565 and SEEE0316_RS43850 and SEEE0316_RS36915 and SEEE0316_RS33555 and SEEE0316_RS29980 and SEEE0316_RS32695

4. RNA transcription
   -> RNA transcription  (cytosol)
   Genes: SEEE0316_RS43860 and unknown gene and SEEE0316_RS25635 and SEEE0316_RS25640 and SEEE0316_RS36445 and unknown gene and (WP_001031038.1 or SEEE0316_RS36825) and SEEE0316_RS42800 and (WP_000239725.1 or SEEE0316_RS33245) and SEEE0316_RS33680 and (WP_001120159.1 or SEEE0316_RS36480) and unknown gene and SEEE0316_RS25785

Boundary reactions, cytosol, leaves the system: 4-Hydroxy-benzyl alcohol; 5-deoxyribose; 5-Methylthio-D-ribose; S-Adenosyl-4-methylthio-2-oxobutanoate; Hydroquinone; Sodium; Biotin; 5-Deoxyadenosine; [ThiS protein].

Boundary reactions, cytosol, both ways: 4,5-dihydroxy-2,3-pentanedione; Produced biomass; Peptidoglycan polymer (n-1 subunits); 5,6-Dimethylbenzimidazole; Sulfur; Thiocarboxy-[ThiS protein].

Boundary reactions, extracellular space, both ways: (S)-propane-1,2-diol; 1,5-Diaminopentane; 2-Dehydro-3-deoxy-D-gluconate; 2-Demethylmenaquinone 8; (3,4-dihydroxyphenyl)acetate; L-dopa; 3-Hydroxyphenylacetate; 4-Aminobutanoate; (4-hydroxyphenyl)acetaldehyde; 5-Aminosalicylic Acid (Mesalamine); 5-Fluorouracil; 7-Aminoclonazepam; chenodeoxycholate; Acetate; N-Acetyl-5-Aminosalicylic Acid; Acetaldehyde; N-acetyl-D-glucosamine; N-Acetylisoniazid; N-acetylneuraminate; Adenine; Adenosylcobalamin; 2-Oxoglutarate; D-alanine; L-alanine; L-alanyl-L-aspartate; L-alanyl-L-glutamine; L-alanyl-L-glutamate; L-alanylglycine; L-alanyl-L-histidine; L-alanyl-L-leucine; L-alanyl-L-threonine; Allantoin; 7-Amino Nitrozepam; D-Arabinose; L-arabinose; Arabinotriose; Arbutin; L-arginine; L-aspartate; (R)-3-hydroxybutyrate; benzoate; Benzamide; calcium(2+); Cob(I)alamin; Cob(II)alamin; Cadmium; L-cysteinylglycine; Chloramphenicol; Cholate; Citrate; Chloride; Carbon dioxide; Co2+; L-Carnitine; cytosine; crotonobetaine; Cu2+; L-cysteine; Clonazepam; deoxycholic acid; Gemcitabine; 2,2-Difluorodeoxyuridine; glycochenodeoxycholate; 5,6-Dihydro-5-fluorouracil; Dimethyl sulfide; Dimethyl sulfoxide; Dopamine; 2-deoxy-D-ribose; Ethanolamine; Ethanol; 5-Fluorocytosine; Fe2+; Fe3+; Ferrichrome; Formate; D-Fructose; L-Fucose 1-phosphate; L-fucose; Fumarate; D-Glucose 6-phosphate; D-Galactose; D-Galactarate; D-Galactonate; galactitol; D-Galacturonate; D-Glucosamine; gamma-butyrobetaine; glycolaldehyde; glycocholate; D-glucose; D-gluconate; D-glucarate(2-); D-glucuronate; L-glutamine; L-glutamate; Glycine; Glycyl-L-asparagine; Glycyl-L-aspartate; glycine betaine; Glycerol; Glycerol 3-phosphate; Gly-Cys; Glycyl-L-glutamine; Glycyl-L-glutamate; Glycylleucine; Glycyl-L-methionine; Glycylphenylalanine; Glycylproline; Glycyl-L-tyrosine; proton; Water; Hydrogen sulfide; Hexadecanoate (n-C16:0); Hg2+; L-histidine; Hypoxanthine; L-Idonate; L-isoleucine; Isoniazid; potassium; D-lactate; L-lactate; L-leucine; L-lysine; L-malate; Maltose; Maltohexaose; maltotriose; D-Mannose; D-Mannose 6-phosphate; mannotriose (beta-1,4); Melibiose; methanol; D-Methionine; L-methionine; L-methionyl-L-alanine; L-methionine-R-sulfoxide; L-Methionine Sulfoxide; magnesium; Mn2+; D-Mannitol; Menaquinone 8; Sodium; Nitrosochloramphenicol; Ammonium; nickel; NMN; Nitrite; Nitrate; Nitrazepam, Benzalin, Neozepam.

Boundary reactions, extracellular space, both ways: O2; Oxaloacetate; octadecanoate (n-C18:0); Ornithine; oxalate(2-); Lead; p-Cresol; L-phenylalanine; Protoheme; hydrogenphosphate; Pimelate; (R)-Pantothenate; Propionate; Diphosphate; Phenylpropanoate; L-proline; Putrescine; Pyruvate; D-ribose; L-Rhamnose; Salicin; D-glucitol; selenate; selenite; D-serine; L-serine; sulfate; Spermidine; Succinate; Sucrose; Taurine; taurocholate; taurochenodeoxycholate; Taurodeoxycholic acid; Thiamin; L-threonine; trimethylamine; Trimethylamine N-oxide; Trehalose; L-tryptophan; thiosulfate(2-); tetradecanoate (n-C14:0); L-tyrosine; uracil; L-valine; Xanthine; xanthosine; aldehydo-D-xylose; Zinc.

Genes: SEEE0316_RS36340, SEEE0316_RS39525, WP_000072047.1, SEEE0316_RS33225, SEEE0316_RS36305, SEEE0316_RS33240, WP_000059095.1, SEEE0316_RS37270, SEEE0316_RS27960, SEEE0316_RS29100, WP_001281271.1, SEEE0316_RS42945, SEEE0316_RS30005, SEEE0316_RS33235, SEEE0316_RS36475, WP_000918865.1, SEEE0316_RS46170, SEEE0316_RS45415, SEEE0316_RS29470, SEEE0316_RS45340, SEEE0316_RS0123565, SEEE0316_RS33625, SEEE0316_RS33585, SEEE0316_RS36470, SEEE0316_RS33575, SEEE0316_RS36805, SEEE0316_RS26865, SEEE0316_RS33595, SEEE0316_RS33620, SEEE0316_RS42455, SEEE0316_RS26870, SEEE0316_RS33570, SEEE0316_RS33600, SEEE0316_RS45675, SEEE0316_RS42150, SEEE0316_RS33660, SEEE0316_RS45345, SEEE0316_RS26400, SEEE0316_RS33670, SEEE0316_RS37120, SEEE0316_RS25650, SEEE0316_RS33675, SEEE0316_RS33590, SEEE0316_RS33580, SEEE0316_RS36910, SEEE0316_RS33610, SEEE0316_RS33685, SEEE0316_RS41835, SEEE0316_RS0123935, SEEE0316_RS33550, SEEE0316_RS40805, SEEE0316_RS43865, SEEE0316_RS33720, WP_001285173.1, SEEE0316_RS32655, SEEE0316_RS34645, SEEE0316_RS33615, SEEE0316_RS37880, SEEE0316_RS26225, SEEE0316_RS31335, SEEE0316_RS33645, SEEE0316_RS38375, SEEE0316_RS25645, SEEE0316_RS34630, SEEE0316_RS26880, SEEE0316_RS42145, SEEE0316_RS25655, SEEE0316_RS42135, SEEE0316_RS33650, SEEE0316_RS41830, SEEE0316_RS26860, SEEE0316_RS30080, SEEE0316_RS33635, SEEE0316_RS33985, SEEE0316_RS40965, SEEE0316_RS33605, SEEE0316_RS33560, SEEE0316_RS26875, SEEE0316_RS26065, SEEE0316_RS33665, SEEE0316_RS39970, SEEE0316_RS35645, SEEE0316_RS46180, SEEE0316_RS42995, SEEE0316_RS37115, SEEE0316_RS40800, SEEE0316_RS33630, SEEE0316_RS37875, SEEE0316_RS33640, SEEE0316_RS33565, SEEE0316_RS43850, SEEE0316_RS36915, SEEE0316_RS33555, SEEE0316_RS29980, SEEE0316_RS32695, SEEE0316_RS43860, SEEE0316_RS25635, SEEE0316_RS25640, SEEE0316_RS36445, WP_001031038.1, SEEE0316_RS36825, SEEE0316_RS42800, WP_000239725.1, SEEE0316_RS33245, SEEE0316_RS33680, WP_001120159.1, SEEE0316_RS36480, SEEE0316_RS25785

Subsystem: Exchange/demand reaction